C_beijerinckii_13821 (DriesClose/Validation-PaRMMoSaHN): L-arginine biosynthesis III (via N-acetyl-L-citrulline)
Organism: an organism or community that the file does not name
8 reactions and 9 genes.

1. hydrogen-carbonate:L-glutamine amido-ligase (ADP-forming, carbamate-phosphorylating) (rxn00414_c0), EC 6.3.5.5, 2.7.2.9
   H2O + 2 ATP + L-Glutamine + H2CO3 → Phosphate + 2 H+ + 2 ADP + L-Glutamate + Carbamoylphosphate  (cytosol)
   Genes: EGBHEG_23000 and EGBHEG_23005

2. Acetyl-CoA:L-glutamate N-acetyltransferase (rxn00192_c0), EC 2.3.1.1
   L-Glutamate + Acetyl-CoA → H+ + CoA + N-Acetyl-L-glutamate  (cytosol)
   Genes: EGBHEG_08770

3. ATP:N-acetyl-L-glutamate 5-phosphotransferase (rxn01917_c0), EC 2.7.2.8
   ATP + N-Acetyl-L-glutamate ⇌ ADP + n-acetylglutamyl-phosphate  (cytosol)
   Genes: EGBHEG_08765

4. N-acetyl-L-glutamate-5-semialdehyde:NADP+ 5-oxidoreductase (phosphrylating) (rxn02465_c0), EC 1.2.1.38
   Phosphate + NADP + 2-Acetamido-5-oxopentanoate ⇌ H+ + NADPH + n-acetylglutamyl-phosphate  (cytosol)
   Genes: EGBHEG_08775

5. N2-Acetyl-L-ornithine:2-oxoglutarate aminotransferase (rxn01637_c0), EC 2.6.1.11, 2.6.1.69
   2-Oxoglutarate + N-Acetylornithine ⇌ L-Glutamate + 2-Acetamido-5-oxopentanoate  (cytosol)
   Genes: EGBHEG_00955 or EGBHEG_08760

6. L-Citrulline:L-aspartate ligase (AMP-forming) (rxn01434_c0), EC 6.3.4.5
   ATP + L-Aspartate + Citrulline → PPi + 2 H+ + AMP + L-Argininosuccinate  (cytosol)
   Genes: EGBHEG_08785

7. 2-(Nomega-L-arginino)succinate arginine-lyase (fumarate-forming) (rxn00802_c0), EC 4.3.2.1
   L-Argininosuccinate ⇌ Fumarate + L-Arginine  (cytosol)
   Genes: EGBHEG_08780

8. rxn07456 (rxn07456_c0), EC 6.3.5.5, 2.7.2.9
   NH3 + 2 ATP + H2CO3 → Phosphate + 2 H+ + 2 ADP + Carbamoylphosphate  (cytosol)
   Genes: EGBHEG_23000 and EGBHEG_23005